Organism: Mus musculus
Category: Metabolic
Propagated by homology from PW039399

## Reactions
1. NADH + Dihydroxyacetone phosphate + Hydrogen Ion => NAD + Glycerol 3-phosphate; catalyst: Glycerol-3-phosphate dehydrogenase [NAD(+)], cytoplasmic (Gpd1)
2. Anteisoheneicosanoyl-CoA + Glycerol 3-phosphate => Coenzyme A + LPA(a-21:0/0:0); catalyst: Glycerol-3-phosphate acyltransferase 1, mitochondrial (Gpam)
3. Transport: LPA(a-21:0/0:0) [Mitochondrial Outer Membrane] => LPA(a-21:0/0:0) [Endoplasmic Reticulum Membrane]
4. Isopentadecanoyl-CoA + LPA(a-21:0/0:0) => Coenzyme A + PA(a-21:0/i-15:0); catalyst: 1-acyl-sn-glycerol-3-phosphate acyltransferase beta (Agpat2)
5. PA(a-21:0/i-15:0) + Water => DG(a-21:0/i-15:0/0:0) + Phosphate; catalyst: Phosphatidate phosphatase LPIN1 (Lpin1)
6. Isohexadecanoyl-CoA + DG(a-21:0/i-15:0/0:0) => Coenzyme A + TG(a-21:0/i-15:0/i-16:0); catalyst: Diacylglycerol O-acyltransferase 1 (Dgat1)

## Linked pathways
Glycolysis via Dihydroxyacetone phosphate

## Proteins
Diacylglycerol O-acyltransferase 1 (Dgat1, Q9Z2A7); Glycerol-3-phosphate acyltransferase 1, mitochondrial (Gpam, Q61586); Phosphatidate phosphatase LPIN1 (Lpin1, Q91ZP3); 1-acyl-sn-glycerol-3-phosphate acyltransferase beta (Agpat2, Q8K3K7); Glycerol-3-phosphate dehydrogenase [NAD(+)], cytoplasmic (Gpd1, P13707)

## Metabolites
Anteisoheneicosanoyl-CoA; Coenzyme A; DG(a-21:0/i-15:0/0:0); Dihydroxyacetone phosphate; Glycerol 3-phosphate; Hydrogen Ion; Isohexadecanoyl-CoA; Isopentadecanoyl-CoA; LPA(a-21:0/0:0); NAD; NADH; PA(a-21:0/i-15:0); Phosphate; TG(a-21:0/i-15:0/i-16:0); Water

## Description
A triglyceride (TG, triacylglycerol, TAG, or triacylglyceride) is an ester derived from glycerol and three fatty acids. Triglycerides are the main constituents of body fat in humans and other animals, as well as vegetable fat. They are also present in the blood to enable the bidirectional transference of adipose fat and blood glucose from the liver, and are a major component of human skin oils (Wikipedia). De novo biosynthesis of triglycerides is also known as the phosphatidic acid pathway, and it is mainly associated with the liver and adipose tissue. All membrane-localized enzymes are coloured dark green in the image. First, dihydroxyacetone phosphate (or glycerone phosphate) from glycolysis is used by the cytosolic enzyme glycerol-3-phosphate dehydrogenase [NAD(+)] to synthesize sn-glycerol 3-phosphate. Second, the mitochondrial outer membrane enzyme glycerol-3-phosphate acyltransferase esterifies an acyl-group to the sn-1 position of sn-glycerol 3-phosphate to form 1-acyl-sn-glycerol 3-phosphate (lysophosphatidic acid or LPA). The next three steps are localized to the endoplasmic reticulum membrane. The enzyme 1-acyl-sn-glycerol-3-phosphate acyltransferase converts LPA into phosphatidic acid (1,2-diacyl-sn-glycerol 3-phosphate) by esterifying an acyl-group to the sn-2 position of the glycerol backbone. Next, magnesium-dependent phosphatidate phosphatase catalyzes the conversion of phosphatidic acid into diacylglycerol. Last, the enzyme diacylglycerol O-acyltransferase synthesizes triacylglycerol from diacylglycerol and a fatty acyl-CoA.

## References
PMID 8944226

Pathway: De Novo Triacylglycerol Biosynthesis TG(a-21:0/i-15:0/i-16:0) (SMP0103310, PW104350)